Thiamine metabolism in Lactobacillus antri DSM 16041
Subsystem of AGORA 1.03 Lactobacillus antri DSM 16041, a genome-scale metabolic model of Lactobacillus antri DSM 16041. It holds 7 reactions and 11 genes.

reaction | equation | compartment | EC | gene rule | PMID
thiazole phosphate synthesis | ATP + L-cysteine + 1-deoxy-D-xylulose 5-phosphate + L-tyrosine → 4-Hydroxy-benzyl alcohol + 4-Methyl-5-(2-phosphoethyl)-thiazole + L-alanine + AMP + carbon dioxide + Water + proton + Diphosphate | cytosol | - | 525309.3.peg.1788 or 525309.3.peg.1999 or 525309.3.peg.444 | -
thiamine-phosphate diphosphorylase | 2-Methyl-4-amino-5-hydroxymethylpyrimidine diphosphate + 4-Methyl-5-(2-phosphoethyl)-thiazole + proton → Diphosphate + Thiamin monophosphate | cytosol | 2.5.1.3 | 525309.3.peg.1737 or 525309.3.peg.39 | -
Thiamin Pyrophosphokinase (Ec 2.7.6.2) | ATP + Thiamin → AMP + proton + Thiamine diphosphate | cytosol | 2.7.6.2 | 525309.3.peg.210 | -
thiaminase | Water + Thiamin → 4-Amino-5-hydroxymethyl-2-methylpyrimidine + 4-Methyl-5-(2-hydroxyethyl)-thiazole + proton | cytosol | 3.5.99.2 | 525309.3.peg.739 | -
hydroxymethylpyrimidine kinase (ATP) | 4-Amino-5-hydroxymethyl-2-methylpyrimidine + ATP → 4-Amino-2-methyl-5-phosphomethylpyrimidine + ADP + proton | cytosol | 2.7.1.49 | 525309.3.peg.1736 or 525309.3.peg.38 | -
phosphomethylpyrimidine kinase | 4-Amino-2-methyl-5-phosphomethylpyrimidine + ATP → 2-Methyl-4-amino-5-hydroxymethylpyrimidine diphosphate + ADP | cytosol | 2.7.4.7 | 525309.3.peg.1736 or 525309.3.peg.38 | -
hydroxyethylthiazole kinase | 4-Methyl-5-(2-hydroxyethyl)-thiazole + ATP → 4-Methyl-5-(2-phosphoethyl)-thiazole + ADP + proton | cytosol | 2.7.1.50 | 525309.3.peg.1735 or 525309.3.peg.37 | -